Lactobacillus crispatus strain UMNLC6 (Tjmoutinho/Lactobacillus): Anthocyanin biosynthesis
Organism: Lactobacillus crispatus
6 reactions and 1 gene.
The model file names no subsystems; reactions are grouped by the subsystem or pathway that their identifiers have in BiGG, VMH, KEGG or MetaCyc, so a group may be only a fragment of its pathway.

1. hydroxycinnamoyl-CoA:anthocyanidin 3,5-diglucoside 5-O-glucoside-6'''-O-hydroxycinnamoyltransferase, EC 2.3.1.153
   4-Coumaroyl-CoA + Pelargonin <-> CoA + Pelargonidin 3-O-beta-D-glucoside 5-O-(6-coumaroyl-beta-D-glucoside)  (cytosol)
   Genes: 47770__SBML_DOTGSBML_DOT__peg_._20

2. hydroxycinnamoyl-CoA:anthocyanidin 3,5-diglucoside 5-O-glucoside-6'''-O-hydroxycinnamoyltransferase, EC 2.3.1.153
   Caffeoyl-CoA + Cyanin <-> CoA + Cyanidin 3-glucoside 5-caffeoylglucoside  (cytosol)
   Genes: 47770__SBML_DOTGSBML_DOT__peg_._20

3. hydroxycinnamoyl-CoA:anthocyanidin 3,5-diglucoside 5-O-glucoside-6'''-O-hydroxycinnamoyltransferase, EC 2.3.1.153
   Caffeoyl-CoA + Delphin <-> CoA + Delphinidin 3-glucoside 5-caffoyl-glucoside  (cytosol)
   Genes: 47770__SBML_DOTGSBML_DOT__peg_._20

4. hydroxycinnamoyl-CoA:anthocyanidin 3,5-diglucoside 5-O-glucoside-6'''-O-hydroxycinnamoyltransferase, EC 2.3.1.153
   4-Coumaroyl-CoA + Delphin <-> CoA + Delphinidin 3-O-beta-D-glucoside 5-O-(6-coumaroyl-beta-D-glucoside)  (cytosol)
   Genes: 47770__SBML_DOTGSBML_DOT__peg_._20

5. hydroxycinnamoyl-CoA:anthocyanidin 3,5-diglucoside 5-O-glucoside-6'''-O-hydroxycinnamoyltransferase, EC 2.3.1.153
   Caffeoyl-CoA + Pelargonin <-> CoA + Pelargonidin 3-glucoside 5-caffeoylglucoside  (cytosol)
   Genes: 47770__SBML_DOTGSBML_DOT__peg_._20

6. hydroxycinnamoyl-CoA:anthocyanidin 3,5-diglucoside 5-O-glucoside-6'''-O-hydroxycinnamoyltransferase, EC 2.3.1.153
   4-Coumaroyl-CoA + Cyanin <-> CoA + Cyanidin 3-O-beta-D-glucoside 5-O-(6-coumaroyl-beta-D-glucoside)  (cytosol)
   Genes: 47770__SBML_DOTGSBML_DOT__peg_._20